AGORA2 Pseudomonas mendocina DLHK: Respiration
Organism: Pseudomonas mendocina DLHK
21 reactions and 21 genes.
Reactions are grouped by the subsystem they have in other AGORA2 strains.

1. ATP synthase (four protons for one ATP), periplasmatic
   ADP [cytoplasm] + 4 H+ [periplasm] + phosphate [cytoplasm] -> ATP [cytoplasm] + H2O [cytoplasm] + 3 H+ [cytoplasm]

2. cytochrome-c oxidase (2 protons), EC 1.9.3.1
   2 Ferrocytochrome C + 2 H+ + 0.5 O2 -> 2 Ferricytochrome c + H2O  (cytoplasm)
   Genes: A471_RS06230 or A471_RS21760 or A471_RS10910 or A471_RS03430 or A471_RS21765 or A471_RS06235 or A471_RS10915 or A471_RS03425 or A471_RS03420 or A471_RS10920 or A471_RS03415 or A471_RS21765 or A471_RS06245

3. cytochrome-c oxidase (H+/e- = 2), periplasmatic
   2 Ferrocytochrome C [cytoplasm] + 6 H+ [cytoplasm] + 0.5 O2 [cytoplasm] -> 2 Ferricytochrome c [cytoplasm] + H2O [cytoplasm] + 4 H+ [periplasm]

4. cytochrome oxidase bd (ubiquinol-8: 2 protons), periplasmatic
   2 H+ [cytoplasm] + 0.5 O2 [cytoplasm] + Ubiquinol-8 [cytoplasm] -> H2O [cytoplasm] + 2 H+ [periplasm] + Ubiquinone-8 [cytoplasm]

5. FMNH2-dependent monooxygenase, EC 1.14.14.5
   Reduced FMN + Isethionic acid + O2 -> FMN + glycolaldehyde + H2O + H+ + Sulfite  (cytoplasm)
   Genes: A471_RS07120

6. FMNH2-dependent monooxygenase (methanesulfonate), EC 1.14.14.34, 1.14.14.5, 1.14.14.
   Reduced FMN + methanesulfonate + O2 -> formaldehyde + FMN + H2O + H+ + Sulfite  (cytoplasm)
   Genes: A471_RS07120

7. FMNH2-dependent monooxygenase (ethanesulfonate)
   ethanesulfonate + Reduced FMN + O2 -> Acetaldehyde + FMN + H2O + H+ + Sulfite  (cytoplasm)
   Genes: A471_RS07120

8. FMNH2-dependent monooxygenase (butanesulfonate), EC 1.14.14.5
   butanesulfonate + Reduced FMN + O2 -> Butanal + FMN + H2O + H+ + Sulfite  (cytoplasm)
   Genes: A471_RS07120

9. FMN-dependent monooxygenase (hexanesulfonate)
   Reduced FMN + hexanesulfonate + O2 -> FMN + H2O + H+ + hexanal + Sulfite  (cytoplasm)
   Genes: A471_RS07120

10. FMNH2-dependent monooxygenase (sulfoacetate)
   Reduced FMN + O2 + sulfoacetate -> FMN + glyoxylate + H2O + H+ + Sulfite  (cytoplasm)
   Genes: A471_RS07120

11. ferredoxin oxidoreductase, EC 1.18.1.2
   Reduced ferredoxin + NADP+ <-> Oxidized ferredoxin + H+ + NADPH  (cytoplasm)
   Genes: A471_RS07770 or A471_RS05120

12. hydrogenase (ubiquinone-8: 2 protons), periplasmatic
   Hydrogen [cytoplasm] + 2 H+ [cytoplasm] + Ubiquinone-8 [cytoplasm] -> 2 H+ [periplasm] + Ubiquinol-8 [cytoplasm]

13. NADH dehydrogenase (ubiquinone-8 ), EC 1.6.5.3
   H+ + NADH + Ubiquinone-8 -> NAD+ + Ubiquinol-8  (cytoplasm)
   Genes: A471_RS07850 or A471_RS22325 or A471_RS16185

14. NADH dehydrogenase (ubiquinone-8 & 3.5 protons), periplasmatic
   4.5 H+ [cytoplasm] + NADH [cytoplasm] + Ubiquinone-8 [cytoplasm] -> 3.5 H+ [periplasm] + NAD+ [cytoplasm] + Ubiquinol-8 [cytoplasm]

15. NADH dehydrogenase (demethylmenaquinone-8 & 0 protons), EC 1.6.5.3
   2-Demethylmenaquinone 8 + H+ + NADH -> 2-Demethylmenaquinol 8 + NAD+  (cytoplasm)
   Genes: A471_RS07850 or A471_RS22325 or A471_RS16185

16. Nitrate reductase (Ubiquinol-8), periplasmatic
   2 H+ [cytoplasm] + Nitrate [cytoplasm] + Ubiquinol-8 [cytoplasm] -> H2O [cytoplasm] + 2 H+ [periplasm] + Nitrite [cytoplasm] + Ubiquinone-8 [cytoplasm]

17. nitrite Reductase (NADH), EC 1.7.1.15
   5 H+ + 3 NADH + Nitrite -> 2 H2O + 3 NAD+ + Ammonium  (cytoplasm)
   Genes: A471_RS01020 and A471_RS01025 and A471_RS01015

18. Nitrite reductase (NADP), EC 1.7.1.4
   5 H+ + 3 NADPH + Nitrite -> 2 H2O + 3 NADP+ + Ammonium  (cytoplasm)
   Genes: A471_RS01025 or A471_RS01020

19. cytochrome oxidase bd (menaquinol-8: 2 protons), periplasmatic
   2 H+ [cytoplasm] + Menaquinol 8 [cytoplasm] + 0.5 O2 [cytoplasm] -> H2O [cytoplasm] + 2 H+ [periplasm] + Menaquinone 8 [cytoplasm]

20. NADH dehydrogenase (menaquinone-8 & 0 protons), EC 1.6.5.3
   H+ + Menaquinone 8 + NADH -> Menaquinol 8 + NAD+  (cytoplasm)
   Genes: A471_RS22325 or A471_RS07850 or A471_RS16185

21. Nitrate reductase (Menaquinol-8), periplasmatic
   2 H+ [cytoplasm] + Menaquinol 8 [cytoplasm] + Nitrate [cytoplasm] -> H2O [cytoplasm] + 2 H+ [periplasm] + Menaquinone 8 [cytoplasm] + Nitrite [cytoplasm]

Genes: A471_RS06230, A471_RS21760, A471_RS10910, A471_RS03430, A471_RS21765, A471_RS06235, A471_RS10915, A471_RS03425, A471_RS03420, A471_RS10920, A471_RS03415, A471_RS06245, A471_RS07120, A471_RS07770, A471_RS05120, A471_RS22325, A471_RS07850, A471_RS16185, A471_RS01020, A471_RS01025, A471_RS01015